ecoli_k12_genome (kshitijtandon/fisabio-gapseq-workshop): L-tryptophan degradation VI (via tryptamine)
Organism: an organism or community that the file does not name
18 reactions and 2 genes.

1. Tryptamine:oxygen oxidoreductase(deaminating)(flavin-containing) (rxn01564_c0), EC 1.4.3.21, 1.4.3.4, 1.4.3.9
   H2O + O2 + Tryptamine => H2O2 + NH3 + Indoleacetaldehyde  (cytosol)
   Genes: NP_415904.3 or NP_416540.1

2. Tyramine:oxygen oxidoreductase(deaminating)(flavin-containing) (rxn01715_c0), EC 1.4.3.21, 1.4.3.4, 1.4.3.9
   H2O + O2 + Tyramine => H2O2 + NH3 + 4-Hydroxyphenylacetaldehyde  (cytosol)
   Genes: NP_415904.3 or NP_416540.1

3. Aminoacetone:oxygen oxidoreductase(deaminating)(flavin-containing) (rxn01833_c0), EC 1.4.3.21, 1.4.3.4, 1.4.3.9
   H2O + O2 + Aminoacetone => H2O2 + NH3 + 2-Oxopropanal  (cytosol)
   Genes: NP_415904.3 or NP_416540.1

4. 4-[(1R)-2-Amino-1-hydroxyethyl]-1,2-benzenediol:oxygen oxidoreductase(deaminating)(flavin-containing) (rxn01836_c0), EC 1.4.3.21, 1.4.3.4, 1.4.3.9
   H2O + O2 + Arterenol => H2O2 + NH3 + 3,4-Dihydroxymandelaldehyde  (cytosol)
   Genes: NP_415904.3 or NP_416540.1

5. Phenethylamine:oxygen oxidoreductase (deaminating) (rxn01903_c0), EC 1.4.3.21, 1.4.3.4, 1.4.3.9
   H2O + O2 + Phenethylamine => H2O2 + NH3 + alpha-Tolualdehyde  (cytosol)
   Genes: NP_415904.3 or NP_416540.1

6. 5-Hydroxytryptamine:oxygen oxidoreductase(deaminating)(flavin-containing) (rxn02081_c0), EC 1.4.3.21, 1.4.3.4, 1.4.3.9
   H2O + O2 + Serotonin => H2O2 + NH3 + 5-Hydroxyindoleacetaldehyde  (cytosol)
   Genes: NP_415904.3 or NP_416540.1

7. 4-[(1R)-1-Hydroxy-2-(methylamino)ethyl]-1,2-benzenediol:oxygen oxidoreductase(deaminating)(flavin-containing) (rxn02087_c0), EC 1.4.3.21, 1.4.3.4, 1.4.3.9
   H2O + O2 + L-Adrenaline => H2O2 + 3,4-Dihydroxymandelaldehyde + Methanamine  (cytosol)
   Genes: NP_415904.3 or NP_416540.1

8. N-Acetylputrescine:oxygen oxidoreductase(deaminating)(flavin-containing) (rxn02826_c0), EC 1.4.3.21, 1.4.3.4, 1.4.3.9
   H2O + O2 + N-Acetylputrescine => H2O2 + NH3 + N4-Acetylaminobutanal  (cytosol)
   Genes: NP_415904.3 or NP_416540.1

9. 4-(2-Aminoethyl)-1,2-benzenediol:oxygen oxidoreductase(deaminating)(flavin-containing) (rxn02993_c0), EC 1.4.3.21, 1.4.3.4, 1.4.3.9
   H2O + O2 + Dopamine => H2O2 + NH3 + Protocatechuatealdehyde  (cytosol)
   Genes: NP_415904.3 or NP_416540.1

10. N-Methylhistamine:oxygen oxidoreductase (deaminating) (copper-containing) (rxn03195_c0), EC 1.4.3.21, 1.4.3.4, 1.4.3.9
   H2O + O2 + 3-Methylhistamine => H2O2 + NH3 + Methylimidazoleacetaldehyde  (cytosol)
   Genes: NP_415904.3 or NP_416540.1

11. 3-Methoxytyramine:oxygen oxidoreductase (deaminating) (copper-containing) (rxn03342_c0), EC 1.4.3.21, 1.4.3.4, 1.4.3.9
   H2O + O2 + 3-Methoxytyramine => H2O2 + NH3 + 3-Methoxy-4-hydroxyphenylacetaldehyde  (cytosol)
   Genes: NP_415904.3 or NP_416540.1

12. L-Normetanephrine:oxygen oxidoreductase (deaminating) (copper-containing) (rxn03345_c0), EC 1.4.3.21, 1.4.3.4, 1.4.3.9
   H2O + O2 + L-Normetanephrine => H2O2 + NH3 + 3-Methoxy-4-hydroxyphenylglycolaldehyde  (cytosol)
   Genes: NP_415904.3 or NP_416540.1

13. L-Metanephrine:oxygen oxidoreductase (deaminating) (flavin-containing) (rxn03346_c0), EC 1.4.3.21, 1.4.3.4, 1.4.3.9
   H2O + O2 + L-Metanephrine => H2O2 + Methanamine + 3-Methoxy-4-hydroxyphenylglycolaldehyde  (cytosol)
   Genes: NP_415904.3 or NP_416540.1

14. 3-Hydroxykynurenamine:oxygen oxidoreductase(deaminating)(flavin-containing) (rxn03358_c0), EC 1.4.3.21, 1.4.3.4, 1.4.3.9
   O2 + 3-Hydroxykynurenamine => H2O2 + NH3 + Quinoline-4,8-diol  (cytosol)
   Genes: NP_415904.3 or NP_416540.1

15. 5-Hydroxykynurenamine:oxygen oxidoreductase(deaminating)(flavin-containing) (rxn03359_c0), EC 1.4.3.21, 1.4.3.4, 1.4.3.9
   O2 + 5-Hydroxykynurenamine => H2O2 + NH3 + Quinoline-4,6-diol  (cytosol)
   Genes: NP_415904.3 or NP_416540.1

16. didemethylcitalopram:oxygen oxidoreductase(deaminating)(flavin-containing) (rxn11875_c0), EC 1.4.3.21, 1.4.3.4, 1.4.3.9
   H2O + O2 + Didemethylcitalopram => H2O2 + NH3 + Citalopram aldehyde  (cytosol)
   Genes: NP_415904.3 or NP_416540.1

17. Citalopram:oxygen oxidoreductase(deaminating)(flavin-containing) (rxn12038_c0), EC 1.4.3.21, 1.4.3.4, 1.4.3.9
   H2O + O2 + Citalopram => H2O2 + Citalopram aldehyde + (CH3)2NH  (cytosol)
   Genes: NP_415904.3 or NP_416540.1

18. Demethylcitalopram:oxygen oxidoreductase(deaminating)(flavin-containing) (rxn12039_c0), EC 1.4.3.21, 1.4.3.4, 1.4.3.9
   H2O + O2 + Demethylcitalopram => H2O2 + Methanamine + Citalopram aldehyde  (cytosol)
   Genes: NP_415904.3 or NP_416540.1

Genes: NP_415904.3, NP_416540.1